Transport reactions in Homo sapiens (part 4 of 21)
Subsystem of blankName (saracardoso/Metabolic_Models), a genome-scale metabolic model of Homo sapiens. It holds 4034 reactions and 586 genes.

497. MAR05614
   alanine [extracellular] + Na+ [extracellular] + threonine [cytosol] -> alanine [cytosol] + Na+ [cytosol] + threonine [extracellular]
   Genes: SLC7A6 or SLC1A5 or SLC1A4
   Evidence: PMID 14770309, 14770310 Closed in the default model.

498. MAR05783
   alanine [cytosol] + Na+ [extracellular] + threonine [extracellular] -> alanine [extracellular] + Na+ [cytosol] + threonine [cytosol]
   Genes: SLC7A6 or SLC1A5 or SLC1A4
   Evidence: PMID 14770309, 14770310 Closed in the default model.

499. MAR05615
   alanine [extracellular] + homoserine [cytosol] + Na+ [extracellular] -> alanine [cytosol] + homoserine [extracellular] + Na+ [cytosol]
   Genes: SLC7A6 or SLC7A5
   Evidence: PMID 14770309, 14770310 Closed in the default model.

500. MAR05798
   alanine [cytosol] + homoserine [extracellular] + Na+ [extracellular] -> alanine [extracellular] + homoserine [cytosol] + Na+ [cytosol]
   Genes: SLC7A6
   Evidence: PMID 14770309, 14770310 Closed in the default model.

501. MAR05616
   alanine [extracellular] + isoleucine [cytosol] + Na+ [extracellular] -> alanine [cytosol] + isoleucine [extracellular] + Na+ [cytosol]
   Genes: SLC7A6 or SLC7A5
   Evidence: PMID 14770309, 14770310 Closed in the default model.

502. MAR05813
   alanine [cytosol] + isoleucine [extracellular] + Na+ [extracellular] -> alanine [extracellular] + isoleucine [cytosol] + Na+ [cytosol]
   Genes: SLC7A6
   Evidence: PMID 14770309, 14770310 Closed in the default model.

503. MAR05832
   alanine [extracellular] + lysine [cytosol] + Na+ [extracellular] -> alanine [cytosol] + lysine [extracellular] + Na+ [cytosol]
   Genes: SLC7A6
   Evidence: PMID 14770309, 14770310 Closed in the default model.

504. MAR05908
   alanine [cytosol] + lysine [extracellular] -> alanine [extracellular] + lysine [cytosol]
   Genes: SLC7A9 and SLC7A6 and SLC3A1
   Evidence: PMID 14770309, 14770310 Closed in the default model.

505. MAR05833
   alanine [extracellular] + arginine [cytosol] + Na+ [extracellular] -> alanine [cytosol] + arginine [extracellular] + Na+ [cytosol]
   Genes: SLC7A6
   Evidence: PMID 14770309, 14770310 Closed in the default model.

506. MAR05924
   alanine [cytosol] + arginine [extracellular] -> alanine [extracellular] + arginine [cytosol]
   Genes: SLC7A9 and SLC7A6 and SLC3A1
   Evidence: PMID 14770309, 14770310 Closed in the default model.

507. MAR05834
   alanine [extracellular] + Na+ [extracellular] + ornithine [cytosol] -> alanine [cytosol] + Na+ [cytosol] + ornithine [extracellular]
   Genes: SLC7A6
   Evidence: PMID 14770309, 14770310 Closed in the default model.

508. MAR05940
   alanine [cytosol] + ornithine [extracellular] -> alanine [extracellular] + ornithine [cytosol]
   Genes: SLC7A9 and SLC7A6 and SLC3A1
   Evidence: PMID 14770309, 14770310 Closed in the default model.

509. MAR05835
   alanine [extracellular] + histidine [cytosol] + Na+ [extracellular] -> alanine [cytosol] + histidine [extracellular] + Na+ [cytosol]
   Genes: SLC7A6
   Evidence: PMID 14770309, 14770310 Closed in the default model.

510. MAR05956
   alanine [cytosol] + histidine [extracellular] -> alanine [extracellular] + histidine [cytosol]
   Genes: SLC7A9 and SLC7A6 and SLC3A1
   Evidence: PMID 14770309, 14770310 Closed in the default model.

511. MAR05836
   alanine [extracellular] + citrulline [cytosol] + Na+ [extracellular] -> alanine [cytosol] + citrulline [extracellular] + Na+ [cytosol]
   Genes: SLC7A6
   Evidence: PMID 14770309, 14770310 Closed in the default model.

512. MAR05972
   alanine [cytosol] + citrulline [extracellular] -> alanine [extracellular] + citrulline [cytosol]
   Genes: SLC7A9 and SLC7A6 and SLC3A1
   Evidence: PMID 14770309, 14770310 Closed in the default model.

513. MAR06372
   alanine [extracellular] + H+ [extracellular] -> alanine [cytosol] + H+ [cytosol]
   Genes: SLC36A1 or SLC36A4 or SLC36A3 or SLC36A2
   Evidence: PMID 12748860 Closed in the default model.

514. MAR05113
   alanine [cytosol] -> alanine [mitochondria]
   Genes: SFXN1
   Evidence: PMID 30442778

515. MAR04790
   alanine [cytosol] -> alanine [peroxisome] Closed in the default model.

516. L-Alanine Reversible Transport via Proton Symport, Lysosomal
   alanine [lysosome] + H+ [lysosome] <-> alanine [cytosol] + H+ [cytosol]
   Genes: SLC36A1
   Evidence: PMID 11390972, 11959859

517. Transport of L-Cystine in Exchange of L-Alanine by B0, +At Transporter
   alanine [cytosol] + cystine [extracellular] -> alanine [extracellular] + cystine [cytosol]
   Genes: SLC7A9 and SLC3A1
   Evidence: PMID 10958334, 19184091, 18195088, 11546643 Closed in the default model.

518. MAR09605
   alanine [extracellular] + H+ [cytosol] + Na+ [extracellular] -> alanine [cytosol] + H+ [extracellular] + Na+ [cytosol]
   Genes: SLC38A5 Closed in the default model.

519. Transport of Alanine by Y+Lat1 Or Y+Lat2 with Symporter of H
   alanine [extracellular] + arginine [cytosol] + H+ [extracellular] -> alanine [cytosol] + arginine [extracellular] + H+ [cytosol]
   Genes: (SLC7A6 and SLC3A2) or (SLC7A7 and SLC3A2)
   Evidence: PMID 11546643, 18195088

520. MAR05068
   arginine [extracellular] -> arginine [cytosol]
   Genes: SLC7A2 or SLC38A4 or SLC7A1 or SLC7A3
   Evidence: PMID 17466261, 7718542, 10049700, 10072483, 10391915, 10574970, 11004451, 11311135, 11389679, 11557028, 11564694, 11742812, 11827462, 12117417, 12824232, 14574404, 14770310, 7690540, 9751058, 9759917, 12883891, 16288981, 1904693, 4424190, 6432599, 9868191, 15465786, 16082501

521. MAR05578
   arginine [cytosol] + lysine [extracellular] -> arginine [extracellular] + lysine [cytosol]
   Genes: SLC7A6 or SLC7A5 or SLC3A2
   Evidence: PMID 14770309, 14770310 Closed in the default model.

522. MAR05923
   arginine [extracellular] + glycine [cytosol] -> arginine [cytosol] + glycine [extracellular]
   Genes: SLC7A9 and SLC7A6 and SLC3A1
   Evidence: PMID 14770309, 14770310 Closed in the default model.

523. MAR05582
   arginine [cytosol] + ornithine [extracellular] -> arginine [extracellular] + ornithine [cytosol]
   Genes: SLC7A6 or SLC7A5
   Evidence: PMID 14770309, 14770310 Closed in the default model.

524. MAR05925
   arginine [extracellular] + glutamine [cytosol] -> arginine [cytosol] + glutamine [extracellular]
   Genes: SLC7A9 and SLC7A6 and SLC3A1
   Evidence: PMID 14770309, 14770310 Closed in the default model.

525. MAR05583
   arginine [cytosol] + histidine [extracellular] -> arginine [extracellular] + histidine [cytosol]
   Genes: SLC7A6 or SLC7A5
   Evidence: PMID 14770309, 14770310 Closed in the default model.

526. MAR05926
   arginine [extracellular] + serine [cytosol] -> arginine [cytosol] + serine [extracellular]
   Genes: SLC7A9 and SLC7A6 and SLC3A1
   Evidence: PMID 14770309, 14770310 Closed in the default model.

527. MAR05584
   arginine [cytosol] + citrulline [extracellular] -> arginine [extracellular] + citrulline [cytosol]
   Genes: SLC7A6 or SLC7A5
   Evidence: PMID 14770309, 14770310 Closed in the default model.

528. MAR05927
   arginine [extracellular] + methionine [cytosol] -> arginine [cytosol] + methionine [extracellular]
   Genes: SLC7A9 and SLC7A6 and SLC3A1
   Evidence: PMID 14770309, 14770310 Closed in the default model.

529. MAR05828
   arginine [cytosol] + glycine [extracellular] + Na+ [extracellular] -> arginine [extracellular] + glycine [cytosol] + Na+ [cytosol]
   Genes: SLC7A6
   Evidence: PMID 14770309, 14770310 Closed in the default model.

530. MAR05928
   arginine [extracellular] + tryptophan [cytosol] -> arginine [cytosol] + tryptophan [extracellular]
   Genes: SLC7A9 and SLC7A6 and SLC3A1
   Evidence: PMID 14770309, 14770310 Closed in the default model.

531. MAR05838
   arginine [cytosol] + glutamine [extracellular] + Na+ [extracellular] -> arginine [extracellular] + glutamine [cytosol] + Na+ [cytosol]
   Genes: SLC7A6
   Evidence: PMID 14770309, 14770310 Closed in the default model.

532. MAR05929
   arginine [extracellular] + phenylalanine [cytosol] -> arginine [cytosol] + phenylalanine [extracellular]
   Genes: SLC7A9 and SLC7A6 and SLC3A1
   Evidence: PMID 14770309, 14770310 Closed in the default model.

533. MAR05843
   arginine [cytosol] + Na+ [extracellular] + serine [extracellular] -> arginine [extracellular] + Na+ [cytosol] + serine [cytosol]
   Genes: SLC7A6
   Evidence: PMID 14770309, 14770310 Closed in the default model.

534. MAR05930
   arginine [extracellular] + tyrosine [cytosol] -> arginine [cytosol] + tyrosine [extracellular]
   Genes: SLC7A9 and SLC7A6 and SLC3A1
   Evidence: PMID 14770309, 14770310 Closed in the default model.

535. MAR05848
   arginine [cytosol] + methionine [extracellular] + Na+ [extracellular] -> arginine [extracellular] + methionine [cytosol] + Na+ [cytosol]
   Genes: SLC7A6
   Evidence: PMID 14770309, 14770310 Closed in the default model.

536. MAR05931
   arginine [extracellular] + cysteine [cytosol] -> arginine [cytosol] + cysteine [extracellular]
   Genes: SLC7A9 and SLC7A6 and SLC3A1
   Evidence: PMID 14770309, 14770310 Closed in the default model.

537. MAR05853
   arginine [cytosol] + Na+ [extracellular] + tryptophan [extracellular] -> arginine [extracellular] + Na+ [cytosol] + tryptophan [cytosol]
   Genes: SLC7A6
   Evidence: PMID 14770309, 14770310 Closed in the default model.

538. MAR05932
   arginine [extracellular] + leucine [cytosol] -> arginine [cytosol] + leucine [extracellular]
   Genes: SLC7A9 and SLC7A6 and SLC3A1
   Evidence: PMID 14770309, 14770310 Closed in the default model.

539. MAR05858
   arginine [cytosol] + Na+ [extracellular] + phenylalanine [extracellular] -> arginine [extracellular] + Na+ [cytosol] + phenylalanine [cytosol]
   Genes: SLC7A6
   Evidence: PMID 14770309, 14770310 Closed in the default model.

540. MAR05933
   arginine [extracellular] + proline [cytosol] -> arginine [cytosol] + proline [extracellular]
   Genes: SLC7A9 and SLC7A6 and SLC3A1
   Evidence: PMID 14770309, 14770310 Closed in the default model.

541. MAR05863
   arginine [cytosol] + Na+ [extracellular] + tyrosine [extracellular] -> arginine [extracellular] + Na+ [cytosol] + tyrosine [cytosol]
   Genes: SLC7A6
   Evidence: PMID 14770309, 14770310 Closed in the default model.

542. MAR05934
   arginine [extracellular] + asparagine [cytosol] -> arginine [cytosol] + asparagine [extracellular]
   Genes: SLC7A9 and SLC7A6 and SLC3A1
   Evidence: PMID 14770309, 14770310 Closed in the default model.

543. MAR05868
   arginine [cytosol] + cysteine [extracellular] + Na+ [extracellular] -> arginine [extracellular] + cysteine [cytosol] + Na+ [cytosol]
   Genes: SLC7A6
   Evidence: PMID 14770309, 14770310 Closed in the default model.

544. MAR05935
   arginine [extracellular] + valine [cytosol] -> arginine [cytosol] + valine [extracellular]
   Genes: SLC7A9 and SLC7A6 and SLC3A1
   Evidence: PMID 14770309, 14770310 Closed in the default model.

545. MAR05873
   arginine [cytosol] + leucine [extracellular] + Na+ [extracellular] -> arginine [extracellular] + leucine [cytosol] + Na+ [cytosol]
   Genes: SLC7A6 or SLC7A7 or SLC3A2
   Evidence: PMID 14770309, 14770310 Closed in the default model.

546. MAR05936
   arginine [extracellular] + threonine [cytosol] -> arginine [cytosol] + threonine [extracellular]
   Genes: SLC7A9 and SLC7A6 and SLC3A1
   Evidence: PMID 14770309, 14770310 Closed in the default model.

547. MAR05878
   arginine [cytosol] + Na+ [extracellular] + proline [extracellular] -> arginine [extracellular] + Na+ [cytosol] + proline [cytosol]
   Genes: SLC7A6
   Evidence: PMID 14770309, 14770310 Closed in the default model.

548. MAR05937
   arginine [extracellular] + homoserine [cytosol] -> arginine [cytosol] + homoserine [extracellular]
   Genes: SLC7A9 and SLC7A6 and SLC3A1
   Evidence: PMID 14770309, 14770310 Closed in the default model.

549. MAR05883
   arginine [cytosol] + asparagine [extracellular] + Na+ [extracellular] -> arginine [extracellular] + asparagine [cytosol] + Na+ [cytosol]
   Genes: SLC7A6
   Evidence: PMID 14770309, 14770310 Closed in the default model.

550. MAR05938
   arginine [extracellular] + isoleucine [cytosol] -> arginine [cytosol] + isoleucine [extracellular]
   Genes: SLC7A9 and SLC7A6 and SLC3A1
   Evidence: PMID 14770309, 14770310 Closed in the default model.

551. MAR05888
   arginine [cytosol] + Na+ [extracellular] + valine [extracellular] -> arginine [extracellular] + Na+ [cytosol] + valine [cytosol]
   Genes: SLC7A6
   Evidence: PMID 14770309, 14770310 Closed in the default model.

552. MAR08629
   arginine [extracellular] + Na+ [extracellular] -> arginine [cytosol] + Na+ [cytosol]
   Genes: SLC6A14 Closed in the default model.

553. MAR05893
   arginine [cytosol] + Na+ [extracellular] + threonine [extracellular] -> arginine [extracellular] + Na+ [cytosol] + threonine [cytosol]
   Genes: SLC7A6
   Evidence: PMID 14770309, 14770310 Closed in the default model.

554. MAR09592
   arginine [extracellular] + chloride [extracellular] + 2 Na+ [extracellular] -> arginine [cytosol] + chloride [cytosol] + 2 Na+ [cytosol]
   Genes: SLC6A9 or SLC6A14 Closed in the default model.

555. MAR05898
   arginine [cytosol] + homoserine [extracellular] + Na+ [extracellular] -> arginine [extracellular] + homoserine [cytosol] + Na+ [cytosol]
   Genes: SLC7A6
   Evidence: PMID 14770309, 14770310 Closed in the default model.

556. Arginine Transport by B0At3
   arginine [extracellular] + chloride [extracellular] + Na+ [extracellular] -> arginine [cytosol] + chloride [cytosol] + Na+ [cytosol]
   Genes: CLTRN and SLC6A18 Closed in the default model.

557. MAR05903
   arginine [cytosol] + isoleucine [extracellular] + Na+ [extracellular] -> arginine [extracellular] + isoleucine [cytosol] + Na+ [cytosol]
   Genes: SLC7A6
   Evidence: PMID 14770309, 14770310 Closed in the default model.

558. Putrescine Export via Putrescine/Arginine Exchanger, EC 3.6.3.44
   arginine [extracellular] + putrescine [cytosol] -> arginine [cytosol] + putrescine [extracellular]
   Genes: SLC7A7 and SLC3A2

559. MAR06299
   arginine [cytosol] + lysine [mitochondria] + H+ [inner mitochondria] -> arginine [mitochondria] + H+ [mitochondria] + lysine [cytosol]
   Genes: SLC25A2
   Evidence: PMID 14598172 Closed in the default model.

560. MAR06300
   arginine [mitochondria] + lysine [cytosol] + H+ [inner mitochondria] -> arginine [cytosol] + H+ [mitochondria] + lysine [mitochondria]
   Genes: SLC25A2
   Evidence: PMID 14598172 Closed in the default model.

561. MAR06308
   arginine [cytosol] + ornithine [mitochondria] + H+ [inner mitochondria] -> arginine [mitochondria] + H+ [mitochondria] + ornithine [cytosol]
   Genes: SLC25A15 or SLC25A2
   Evidence: PMID 14598172 Closed in the default model.

562. MAR06307
   arginine [mitochondria] + ornithine [cytosol] + H+ [inner mitochondria] -> arginine [cytosol] + H+ [mitochondria] + ornithine [mitochondria]
   Genes: SLC25A15 or SLC25A2
   Evidence: PMID 14598172 Closed in the default model.

563. MAR06310
   arginine [cytosol] + histidine [mitochondria] + H+ [inner mitochondria] -> arginine [mitochondria] + H+ [mitochondria] + histidine [cytosol]
   Genes: SLC25A2
   Evidence: PMID 14598172 Closed in the default model.

564. MAR06309
   arginine [mitochondria] + H+ [cytosol] + histidine [cytosol] -> arginine [cytosol] + H+ [mitochondria] + histidine [mitochondria]
   Genes: SLC25A2
   Evidence: PMID 14598172 Closed in the default model.

565. MAR06312
   arginine [cytosol] + citrulline [mitochondria] + H+ [inner mitochondria] -> arginine [mitochondria] + citrulline [cytosol] + H+ [mitochondria]
   Genes: SLC25A2
   Evidence: PMID 14598172 Closed in the default model.

566. MAR06311
   arginine [mitochondria] + citrulline [cytosol] + H+ [cytosol] -> arginine [cytosol] + citrulline [mitochondria] + H+ [mitochondria]
   Genes: SLC25A2
   Evidence: PMID 14598172 Closed in the default model.

567. MAR06323
   arginine [cytosol] + H+ [inner mitochondria] -> arginine [mitochondria] + H+ [mitochondria]
   Genes: SLC25A15 or SLC25A2
   Evidence: PMID 14598172, 18406340 Closed in the default model.

568. MAR06324
   arginine [mitochondria] + H+ [cytosol] -> arginine [cytosol] + H+ [mitochondria]
   Genes: SLC25A15 or SLC25A2
   Evidence: PMID 14598172, 8132483 Closed in the default model.

569. Arginine Mitochondrial Transport via Ornithine Carrier, EC 4.3.2.1
   arginine [cytosol] + H+ [mitochondria] -> arginine [mitochondria] + H+ [cytosol]
   Genes: SLC25A15 or SLC25A2
   Evidence: PMID 14598172 Closed in the default model.

570. Transport of Glutamine by Y+Lat1 Or Y+Lat2 with Symporter of H
   arginine [cytosol] + glutamine [extracellular] + H+ [extracellular] -> arginine [extracellular] + glutamine [cytosol] + H+ [cytosol]
   Genes: (SLC7A6 and SLC3A2) or (SLC7A7 and SLC3A2)
   Evidence: PMID 11546643, 18195088

571. Transport by Y+Lat-2 into Extracellular Space
   arginine [extracellular] + N1-acetylspermidine [cytosol] -> arginine [cytosol] + N1-acetylspermidine [extracellular]
   Genes: SLC7A6 and SLC3A2
   Evidence: PMID 18660501

572. Transport of L-Histidine by Y+Lat1 Or Y+Lat2 Transporters
   arginine [cytosol] + histidine [extracellular] + Na+ [extracellular] -> arginine [extracellular] + histidine [cytosol] + Na+ [cytosol]
   Genes: (SLC7A6 and SLC3A2) or (SLC7A7 and SLC3A2)
   Evidence: PMID 11546643, 18195088

573. MAR05070
   histidine [cytosol] -> histidine [extracellular]
   Genes: (SLC7A8 and SLC3A2) or SLC7A2 or SLC7A5 or SLC36A1 or SLC7A1 or SLC43A1 or SLC7A7 or SLC7A3 or SLC43A2
   Evidence: PMID 14770310, 11004451, 15465786, 16082501, 17466261, 7718542, 10049700, 10072483, 10391915, 10574970, 11311135, 11389679, 11557028, 11564694, 11742812, 11827462, 12117417, 12824232, 14574404, 7690540, 9751058, 9759917, 12883891, 16288981, 1904693, 4424190, 6432599, 9868191 Closed in the default model.

574. MAR05333
   histidine [extracellular] + Na+ [extracellular] -> histidine [cytosol] + Na+ [cytosol]
   Genes: SLC38A2 or SLC38A4 or SLC6A14
   Evidence: PMID 10823827, 12845534 Closed in the default model.

575. MAR05580
   histidine [cytosol] + lysine [extracellular] -> histidine [extracellular] + lysine [cytosol]
   Genes: SLC7A6 or SLC7A5
   Evidence: PMID 14770309, 14770310 Closed in the default model.

576. MAR05335
   H+ [cytosol] + histidine [extracellular] + 2 Na+ [extracellular] -> H+ [extracellular] + histidine [cytosol] + 2 Na+ [cytosol]
   Genes: SLC38A3 Closed in the default model.

577. MAR05585
   histidine [cytosol] + ornithine [extracellular] -> histidine [extracellular] + ornithine [cytosol]
   Genes: SLC7A6 or SLC7A5
   Evidence: PMID 14770309, 14770310 Closed in the default model.

578. MAR05586
   citrulline [cytosol] + histidine [extracellular] -> citrulline [extracellular] + histidine [cytosol]
   Genes: SLC7A6 or SLC7A5
   Evidence: PMID 14770309, 14770310 Closed in the default model.

579. MAR04995
   citrulline [extracellular] + H+ [extracellular] + ornithine [cytosol] -> citrulline [cytosol] + H+ [cytosol] + ornithine [extracellular]
   Evidence: PMID 14770309, 14770310 Closed in the default model.

580. MAR04849
   citrulline [cytosol] -> citrulline [extracellular]
   Genes: SLC7A2
   Evidence: PMID 14770310, 11004451, 15465786, 16082501, 17466261, 7718542, 10049700, 10072483, 10391915, 10574970, 11311135, 11389679, 11557028, 11564694, 11742812, 11827462, 12117417, 12824232, 14574404, 7690540, 9751058, 9759917, 12883891, 16288981, 1904693, 4424190, 6432599, 9868191 Closed in the default model.

581. MAR05971
   citrulline [extracellular] + glycine [cytosol] -> citrulline [cytosol] + glycine [extracellular]
   Genes: SLC7A9 and SLC7A6 and SLC3A1
   Evidence: PMID 14770309, 14770310 Closed in the default model.

582. MAR05581
   citrulline [cytosol] + lysine [extracellular] -> citrulline [extracellular] + lysine [cytosol]
   Genes: SLC7A6 or SLC7A5
   Evidence: PMID 14770309, 14770310 Closed in the default model.

583. MAR05973
   citrulline [extracellular] + glutamine [cytosol] -> citrulline [cytosol] + glutamine [extracellular]
   Genes: SLC7A9 and SLC7A6 and SLC3A1
   Evidence: PMID 14770309, 14770310 Closed in the default model.

584. MAR05831
   citrulline [cytosol] + glycine [extracellular] + Na+ [extracellular] -> citrulline [extracellular] + glycine [cytosol] + Na+ [cytosol]
   Genes: SLC7A6
   Evidence: PMID 14770309, 14770310 Closed in the default model.

585. MAR05974
   citrulline [extracellular] + serine [cytosol] -> citrulline [cytosol] + serine [extracellular]
   Genes: SLC7A9 and SLC7A6 and SLC3A1
   Evidence: PMID 14770309, 14770310 Closed in the default model.

586. MAR05841
   citrulline [cytosol] + glutamine [extracellular] + Na+ [extracellular] -> citrulline [extracellular] + glutamine [cytosol] + Na+ [cytosol]
   Genes: SLC7A6
   Evidence: PMID 14770309, 14770310

587. MAR05975
   citrulline [extracellular] + methionine [cytosol] -> citrulline [cytosol] + methionine [extracellular]
   Genes: SLC7A9 and SLC7A6 and SLC3A1
   Evidence: PMID 14770309, 14770310 Closed in the default model.

588. MAR05846
   citrulline [cytosol] + Na+ [extracellular] + serine [extracellular] -> citrulline [extracellular] + Na+ [cytosol] + serine [cytosol]
   Genes: SLC7A6
   Evidence: PMID 14770309, 14770310 Closed in the default model.

589. MAR05976
   citrulline [extracellular] + tryptophan [cytosol] -> citrulline [cytosol] + tryptophan [extracellular]
   Genes: SLC7A9 and SLC7A6 and SLC3A1
   Evidence: PMID 14770309, 14770310 Closed in the default model.

590. MAR05851
   citrulline [cytosol] + methionine [extracellular] + Na+ [extracellular] -> citrulline [extracellular] + methionine [cytosol] + Na+ [cytosol]
   Genes: SLC7A6
   Evidence: PMID 14770309, 14770310 Closed in the default model.

591. MAR05977
   citrulline [extracellular] + phenylalanine [cytosol] -> citrulline [cytosol] + phenylalanine [extracellular]
   Genes: SLC7A9 and SLC7A6 and SLC3A1
   Evidence: PMID 14770309, 14770310 Closed in the default model.

592. MAR05856
   citrulline [cytosol] + Na+ [extracellular] + tryptophan [extracellular] -> citrulline [extracellular] + Na+ [cytosol] + tryptophan [cytosol]
   Genes: SLC7A6
   Evidence: PMID 14770309, 14770310 Closed in the default model.

593. MAR05978
   citrulline [extracellular] + tyrosine [cytosol] -> citrulline [cytosol] + tyrosine [extracellular]
   Genes: SLC7A9 and SLC7A6 and SLC3A1
   Evidence: PMID 14770309, 14770310 Closed in the default model.

594. MAR05861
   citrulline [cytosol] + Na+ [extracellular] + phenylalanine [extracellular] -> citrulline [extracellular] + Na+ [cytosol] + phenylalanine [cytosol]
   Genes: SLC7A6
   Evidence: PMID 14770309, 14770310 Closed in the default model.

595. MAR05979
   citrulline [extracellular] + cysteine [cytosol] -> citrulline [cytosol] + cysteine [extracellular]
   Genes: SLC7A9 and SLC7A6 and SLC3A1
   Evidence: PMID 14770309, 14770310 Closed in the default model.

596. MAR05866
   citrulline [cytosol] + Na+ [extracellular] + tyrosine [extracellular] -> citrulline [extracellular] + Na+ [cytosol] + tyrosine [cytosol]
   Genes: SLC7A6
   Evidence: PMID 14770309, 14770310 Closed in the default model.

597. MAR05980
   citrulline [extracellular] + leucine [cytosol] -> citrulline [cytosol] + leucine [extracellular]
   Genes: SLC7A9 and SLC7A6 and SLC3A1
   Evidence: PMID 14770309, 14770310 Closed in the default model.

598. MAR05871
   citrulline [cytosol] + cysteine [extracellular] + Na+ [extracellular] -> citrulline [extracellular] + cysteine [cytosol] + Na+ [cytosol]
   Genes: SLC7A6
   Evidence: PMID 14770309, 14770310 Closed in the default model.

599. MAR05981
   citrulline [extracellular] + proline [cytosol] -> citrulline [cytosol] + proline [extracellular]
   Genes: SLC7A9 and SLC7A6 and SLC3A1
   Evidence: PMID 14770309, 14770310 Closed in the default model.

600. MAR05876
   citrulline [cytosol] + leucine [extracellular] + Na+ [extracellular] -> citrulline [extracellular] + leucine [cytosol] + Na+ [cytosol]
   Genes: SLC7A6
   Evidence: PMID 14770309, 14770310 Closed in the default model.

601. MAR05982
   asparagine [cytosol] + citrulline [extracellular] -> asparagine [extracellular] + citrulline [cytosol]
   Genes: SLC7A9 and SLC7A6 and SLC3A1
   Evidence: PMID 14770309, 14770310 Closed in the default model.

602. MAR05088
   asparagine [extracellular] -> asparagine [cytosol]
   Genes: (SLC7A8 and SLC3A2) or SLC7A2 or SLC7A5 or SLC36A1 or SLC7A1 or SLC43A1 or SLC7A7 or SLC7A3 or SLC43A2
   Evidence: PMID 12930836, 16288981, 911815, 10049700, 10574970, 11389679, 11557028, 11564694, 12824232, 14574404 Closed in the default model.

603. MAR05468
   asparagine [cytosol] + glycine [extracellular] <-> asparagine [extracellular] + glycine [cytosol]
   Genes: SLC7A5
   Evidence: PMID 14770309, 14770310

604. MAR05311
   asparagine [extracellular] + Na+ [extracellular] -> asparagine [cytosol] + Na+ [cytosol]
   Genes: SLC6A15 or SLC38A1 or SLC38A2 or SLC38A4 or SLC6A14
   Evidence: PMID 12845534, 10823827, 11452978, 15632147 Closed in the default model.

605. MAR05495
   asparagine [cytosol] + glutamine [extracellular] <-> asparagine [extracellular] + glutamine [cytosol]
   Genes: SLC7A5
   Evidence: PMID 14770309, 14770310

606. MAR05313
   asparagine [extracellular] + H+ [cytosol] + 2 Na+ [extracellular] -> asparagine [cytosol] + H+ [extracellular] + 2 Na+ [cytosol]
   Genes: SLC38A5 or SLC38A3

607. MAR05507
   asparagine [cytosol] + serine [extracellular] <-> asparagine [extracellular] + serine [cytosol]
   Genes: SLC7A5
   Evidence: PMID 14770309, 14770310

608. MAR05518
   asparagine [cytosol] + methionine [extracellular] <-> asparagine [extracellular] + methionine [cytosol]
   Genes: SLC7A5
   Evidence: PMID 14770309, 14770310

609. MAR05545
   asparagine [cytosol] + tyrosine [extracellular] <-> asparagine [extracellular] + tyrosine [cytosol]
   Genes: SLC7A5
   Evidence: PMID 14770309, 14770310

610. MAR05552
   asparagine [cytosol] + cysteine [extracellular] <-> asparagine [extracellular] + cysteine [cytosol]
   Genes: SLC7A5
   Evidence: PMID 14770309, 14770310

611. MAR05558
   asparagine [cytosol] + leucine [extracellular] <-> asparagine [extracellular] + leucine [cytosol]
   Genes: SLC7A5
   Evidence: PMID 14770309, 14770310

612. MAR05563
   asparagine [cytosol] + proline [extracellular] <-> asparagine [extracellular] + proline [cytosol]
   Genes: SLC7A5
   Evidence: PMID 14770309, 14770310

613. MAR05568
   asparagine [cytosol] + valine [extracellular] <-> asparagine [extracellular] + valine [cytosol]
   Genes: SLC7A5
   Evidence: PMID 14770309, 14770310

614. MAR05569
   asparagine [cytosol] + threonine [extracellular] <-> asparagine [extracellular] + threonine [cytosol]
   Genes: SLC7A5
   Evidence: PMID 14770309, 14770310

615. MAR05570
   asparagine [cytosol] + homoserine [extracellular] <-> asparagine [extracellular] + homoserine [cytosol]
   Genes: SLC7A5
   Evidence: PMID 14770309, 14770310

616. MAR05571
   asparagine [cytosol] + isoleucine [extracellular] <-> asparagine [extracellular] + isoleucine [cytosol]
   Genes: SLC7A5
   Evidence: PMID 14770309, 14770310

617. MAR05752
   asparagine [extracellular] + glycine [cytosol] + Na+ [extracellular] -> asparagine [cytosol] + glycine [extracellular] + Na+ [cytosol]
   Genes: SLC7A6
   Evidence: PMID 14770309, 14770310 Closed in the default model.

618. MAR05528
   asparagine [cytosol] + tryptophan [extracellular] -> asparagine [extracellular] + tryptophan [cytosol]
   Genes: SLC7A5 or ABCA1
   Evidence: PMID 14770309, 14770310 Closed in the default model.

619. MAR05754
   asparagine [extracellular] + glutamine [cytosol] + Na+ [extracellular] -> asparagine [cytosol] + glutamine [extracellular] + Na+ [cytosol]
   Genes: SLC7A6 or SLC1A5
   Evidence: PMID 14770309, 14770310 Closed in the default model.

620. MAR05537
   asparagine [cytosol] + phenylalanine [extracellular] -> asparagine [extracellular] + phenylalanine [cytosol]
   Genes: SLC7A5 or ABCA1
   Evidence: PMID 14770309, 14770310 Closed in the default model.

621. MAR05755
   asparagine [extracellular] + Na+ [extracellular] + serine [cytosol] -> asparagine [cytosol] + Na+ [cytosol] + serine [extracellular]
   Genes: SLC7A6 or SLC1A5
   Evidence: PMID 14770309, 14770310 Closed in the default model.

622. MAR05597
   asparagine [cytosol] + glycine [extracellular] + Na+ [extracellular] -> asparagine [extracellular] + glycine [cytosol] + Na+ [cytosol]
   Genes: SLC7A6 or SLC7A5
   Evidence: PMID 14770309, 14770310 Closed in the default model.

623. MAR05756
   asparagine [extracellular] + methionine [cytosol] + Na+ [extracellular] -> asparagine [cytosol] + methionine [extracellular] + Na+ [cytosol]
   Genes: SLC7A6
   Evidence: PMID 14770309, 14770310 Closed in the default model.

624. MAR05627
   asparagine [cytosol] + glutamine [extracellular] + Na+ [extracellular] -> asparagine [extracellular] + glutamine [cytosol] + Na+ [cytosol]
   Genes: SLC7A6 or SLC1A5
   Evidence: PMID 14770309, 14770310 Closed in the default model.

625. MAR05757
   asparagine [extracellular] + Na+ [extracellular] + tryptophan [cytosol] -> asparagine [cytosol] + Na+ [cytosol] + tryptophan [extracellular]
   Genes: SLC7A6
   Evidence: PMID 14770309, 14770310 Closed in the default model.

626. MAR05642
   asparagine [cytosol] + Na+ [extracellular] + serine [extracellular] -> asparagine [extracellular] + Na+ [cytosol] + serine [cytosol]
   Genes: SLC7A6 or SLC1A5
   Evidence: PMID 14770309, 14770310 Closed in the default model.

627. MAR05758
   asparagine [extracellular] + Na+ [extracellular] + phenylalanine [cytosol] -> asparagine [cytosol] + Na+ [cytosol] + phenylalanine [extracellular]
   Genes: SLC7A6
   Evidence: PMID 14770309, 14770310 Closed in the default model.

628. MAR05657
   asparagine [cytosol] + methionine [extracellular] + Na+ [extracellular] -> asparagine [extracellular] + methionine [cytosol] + Na+ [cytosol]
   Genes: SLC7A6 or SLC7A5
   Evidence: PMID 14770309, 14770310 Closed in the default model.

629. MAR05759
   asparagine [extracellular] + Na+ [extracellular] + tyrosine [cytosol] -> asparagine [cytosol] + Na+ [cytosol] + tyrosine [extracellular]
   Genes: SLC7A6
   Evidence: PMID 14770309, 14770310 Closed in the default model.

630. MAR05672
   asparagine [cytosol] + Na+ [extracellular] + tryptophan [extracellular] -> asparagine [extracellular] + Na+ [cytosol] + tryptophan [cytosol]
   Genes: SLC7A6 or SLC7A5
   Evidence: PMID 14770309, 14770310 Closed in the default model.

631. MAR05760
   asparagine [extracellular] + cysteine [cytosol] + Na+ [extracellular] -> asparagine [cytosol] + cysteine [extracellular] + Na+ [cytosol]
   Genes: SLC7A6 or SLC1A5
   Evidence: PMID 14770309, 14770310 Closed in the default model.

632. MAR05687
   asparagine [cytosol] + Na+ [extracellular] + phenylalanine [extracellular] -> asparagine [extracellular] + Na+ [cytosol] + phenylalanine [cytosol]
   Genes: SLC7A6
   Evidence: PMID 14770309, 14770310 Closed in the default model.

633. MAR05761
   asparagine [extracellular] + leucine [cytosol] + Na+ [extracellular] -> asparagine [cytosol] + leucine [extracellular] + Na+ [cytosol]
   Genes: SLC7A6
   Evidence: PMID 14770309, 14770310 Closed in the default model.

634. MAR05702
   asparagine [cytosol] + Na+ [extracellular] + tyrosine [extracellular] -> asparagine [extracellular] + Na+ [cytosol] + tyrosine [cytosol]
   Genes: SLC7A6
   Evidence: PMID 14770309, 14770310 Closed in the default model.

635. MAR05762
   asparagine [extracellular] + Na+ [extracellular] + proline [cytosol] -> asparagine [cytosol] + Na+ [cytosol] + proline [extracellular]
   Genes: SLC7A6
   Evidence: PMID 14770309, 14770310 Closed in the default model.

636. MAR05717
   asparagine [cytosol] + cysteine [extracellular] + Na+ [extracellular] -> asparagine [extracellular] + cysteine [cytosol] + Na+ [cytosol]
   Genes: SLC7A6 or SLC1A5 or SLC1A4
   Evidence: PMID 14770309, 14770310 Closed in the default model.

637. MAR05763
   asparagine [extracellular] + Na+ [extracellular] + valine [cytosol] -> asparagine [cytosol] + Na+ [cytosol] + valine [extracellular]
   Genes: SLC7A6
   Evidence: PMID 14770309, 14770310 Closed in the default model.

638. MAR05732
   asparagine [cytosol] + leucine [extracellular] + Na+ [extracellular] -> asparagine [extracellular] + leucine [cytosol] + Na+ [cytosol]
   Genes: SLC7A6
   Evidence: PMID 14770309, 14770310 Closed in the default model.

639. MAR05764
   asparagine [extracellular] + Na+ [extracellular] + threonine [cytosol] -> asparagine [cytosol] + Na+ [cytosol] + threonine [extracellular]
   Genes: SLC7A6 or SLC1A5
   Evidence: PMID 14770309, 14770310 Closed in the default model.

640. MAR05747
   asparagine [cytosol] + Na+ [extracellular] + proline [extracellular] -> asparagine [extracellular] + Na+ [cytosol] + proline [cytosol]
   Genes: SLC7A6
   Evidence: PMID 14770309, 14770310 Closed in the default model.

641. MAR05765
   asparagine [extracellular] + homoserine [cytosol] + Na+ [extracellular] -> asparagine [cytosol] + homoserine [extracellular] + Na+ [cytosol]
   Genes: SLC7A6
   Evidence: PMID 14770309, 14770310 Closed in the default model.

642. MAR05778
   asparagine [cytosol] + Na+ [extracellular] + valine [extracellular] -> asparagine [extracellular] + Na+ [cytosol] + valine [cytosol]
   Genes: SLC7A6
   Evidence: PMID 14770309, 14770310 Closed in the default model.

643. MAR05766
   asparagine [extracellular] + isoleucine [cytosol] + Na+ [extracellular] -> asparagine [cytosol] + isoleucine [extracellular] + Na+ [cytosol]
   Genes: SLC7A6
   Evidence: PMID 14770309, 14770310 Closed in the default model.

644. MAR05793
   asparagine [cytosol] + Na+ [extracellular] + threonine [extracellular] -> asparagine [extracellular] + Na+ [cytosol] + threonine [cytosol]
   Genes: SLC7A6 or SLC1A5
   Evidence: PMID 14770309, 14770310 Closed in the default model.

645. MAR05882
   asparagine [extracellular] + lysine [cytosol] + Na+ [extracellular] -> asparagine [cytosol] + lysine [extracellular] + Na+ [cytosol]
   Genes: SLC7A6
   Evidence: PMID 14770309, 14770310 Closed in the default model.

646. MAR05808
   asparagine [cytosol] + homoserine [extracellular] + Na+ [extracellular] -> asparagine [extracellular] + homoserine [cytosol] + Na+ [cytosol]
   Genes: SLC7A6
   Evidence: PMID 14770309, 14770310 Closed in the default model.

647. MAR05884
   asparagine [extracellular] + Na+ [extracellular] + ornithine [cytosol] -> asparagine [cytosol] + Na+ [cytosol] + ornithine [extracellular]
   Genes: SLC7A6
   Evidence: PMID 14770309, 14770310 Closed in the default model.

648. MAR05823
   asparagine [cytosol] + isoleucine [extracellular] + Na+ [extracellular] -> asparagine [extracellular] + isoleucine [cytosol] + Na+ [cytosol]
   Genes: SLC7A6
   Evidence: PMID 14770309, 14770310 Closed in the default model.

649. MAR05885
   asparagine [extracellular] + histidine [cytosol] + Na+ [extracellular] -> asparagine [cytosol] + histidine [extracellular] + Na+ [cytosol]
   Genes: SLC7A6
   Evidence: PMID 14770309, 14770310 Closed in the default model.

650. MAR05918
   asparagine [cytosol] + lysine [extracellular] -> asparagine [extracellular] + lysine [cytosol]
   Genes: SLC7A9 and SLC7A6 and SLC3A1
   Evidence: PMID 14770309, 14770310 Closed in the default model.

651. MAR05886
   asparagine [extracellular] + citrulline [cytosol] + Na+ [extracellular] -> asparagine [cytosol] + citrulline [extracellular] + Na+ [cytosol]
   Genes: SLC7A6
   Evidence: PMID 14770309, 14770310 Closed in the default model.

652. MAR05950
   asparagine [cytosol] + ornithine [extracellular] -> asparagine [extracellular] + ornithine [cytosol]
   Genes: SLC7A9 and SLC7A6 and SLC3A1
   Evidence: PMID 14770309, 14770310 Closed in the default model.

653. MAR06382
   asparagine [extracellular] + H+ [cytosol] + Na+ [extracellular] -> asparagine [cytosol] + H+ [extracellular] + Na+ [cytosol]
   Genes: SLC38A5 or SLC38A1 or SLC38A2 or SLC38A4 or SLC6A14
   Evidence: PMID 12845534 Closed in the default model.

654. MAR05966
   asparagine [cytosol] + histidine [extracellular] -> asparagine [extracellular] + histidine [cytosol]
   Genes: SLC7A9 and SLC7A6 and SLC3A1
   Evidence: PMID 14770309, 14770310 Closed in the default model.

655. Transport of L-Asparagine by Atb0 Transporter
   asparagine [extracellular] + chloride [extracellular] + 2 Na+ [extracellular] -> asparagine [cytosol] + chloride [cytosol] + 2 Na+ [cytosol]
   Genes: SLC6A14
   Evidence: PMID 18195088 Closed in the default model.

656. MAR05096
   asparagine [cytosol] -> asparagine [mitochondria]
   Evidence: PMID 11452978 Closed in the default model.

657. Asparagine Transport by B0At3
   asparagine [extracellular] + chloride [extracellular] + Na+ [extracellular] -> asparagine [cytosol] + chloride [cytosol] + Na+ [cytosol]
   Genes: CLTRN and SLC6A18 Closed in the default model.

658. MAR05830
   glycine [extracellular] + histidine [cytosol] + Na+ [extracellular] -> glycine [cytosol] + histidine [extracellular] + Na+ [cytosol]
   Genes: SLC7A6
   Evidence: PMID 14770309, 14770310 Closed in the default model.

659. MAR05459
   glutamine [cytosol] + glycine [extracellular] <-> glutamine [extracellular] + glycine [cytosol]
   Genes: SLC7A5
   Evidence: PMID 14770309, 14770310

660. MAR05308
   glutamine [extracellular] + Na+ [extracellular] -> glutamine [cytosol] + Na+ [cytosol]
   Genes: SLC6A15 or SLC1A5 or SLC38A1 or SLC38A2 or SLC38A4 or SLC6A19 or SLC6A14
   Evidence: PMID 12845534, 10823827, 11452978, 15632147 Closed in the default model.

661. MAR05078
   glutamine [cytosol] -> glutamine [extracellular]
   Genes: (SLC7A8 and SLC3A2) or SLC7A2 or SLC7A5 or SLC36A1 or SLC7A1 or SLC43A1 or SLC7A7 or SLC7A3 or SLC43A2
   Evidence: PMID 12930836, 16288981, 911815, 10049700, 10574970, 11389679, 11557028, 11564694, 12824232, 14574404 Closed in the default model.